Cardiolipin Biosynthesis CL(13:0/a-15:0/16:0/i-22:0) (SMP0196464)

Organism: Homo sapiens
Category: Metabolite Pathway / Metabolic

Description
Cardiolipin (CL) is an important component of the inner mitochondrial membrane where it constitutes about 20% of the total lipid composition. It is essential for the optimal function of numerous enzymes that are involved in mitochondrial energy metabolism (Wikipedia). Cardiolipin biosynthesis occurs mainly in the mitochondria, but there also exists an alternative synthesis route for CDP-diacylglycerol that takes place in the endoplasmic reticulum. This second route may supplement this pathway. All membrane-localized enzymes are coloured dark green in the image. First, dihydroxyacetone phosphate (or glycerone phosphate) from glycolysis is used by the cytosolic enzyme glycerol-3-phosphate dehydrogenase [NAD(+)] to synthesize sn-glycerol 3-phosphate. Second, the mitochondrial outer membrane enzyme glycerol-3-phosphate acyltransferase esterifies an acyl-group to the sn-1 position of sn-glycerol 3-phosphate to form 1-acyl-sn-glycerol 3-phosphate (lysophosphatidic acid or LPA). Third, the enzyme 1-acyl-sn-glycerol-3-phosphate acyltransferase converts LPA into phosphatidic acid (PA or 1,2-diacyl-sn-glycerol 3-phosphate) by esterifying an acyl-group to the sn-2 position of the glycerol backbone. PA is then transferred to the inner mitochondrial membrane to continue cardiolipin synthesis. Fourth, magnesium-dependent phosphatidate cytidylyltransferase catalyzes the conversion of PA into CDP-diacylglycerol. Fifth, CDP-diacylglycerol--glycerol-3-phosphate 3-phosphatidyltransferase synthesizes phosphatidylglycerophosphate (PGP). Sixth, phosphatidylglycerophosphatase and protein-tyrosine phosphatase dephosphorylates PGP to form phosphatidylglycerol (PG). Last, cardiolipin synthase catalyzes the synthesis of cardiolipin by transferring a phosphatidyl group from a second CDP-diacylglycerol to PG. It requires a divalent metal cation cofactor.

Reactions among these elements
1. Dihydroxyacetone phosphate + NADH => Glycerol 3-phosphate + NAD; catalyst: Glycerol-3-phosphate dehydrogenase [NAD(+)], cytoplasmic (GPD1)

Proteins
Glycerol-3-phosphate dehydrogenase [NAD(+)], cytoplasmic (GPD1, P21695); 1-Acyl-sn-glycerol-3-phosphate acyltransferase epsilon (AGPAT5, Q9NUQ2); Phosphatidate cytidylyltransferase 2 (CDS2, O95674); CDP-diacylglycerol--glycerol-3-phosphate 3-phosphatidyltransferase, mitochondrial (PGS1, Q32NB8); Phosphatidylglycerophosphatase and protein-tyrosine phosphatase 1 (PTPMT1, Q8WUK0); Cardiolipin synthase (CRLS1, Q9UJA2); Glycerol-3-phosphate acyltransferase

Genes in the diagram
GPAM

Metabolites
Anteisopentadecanoyl-CoA; Coenzyme A; Cytidine monophosphate; Cytidine triphosphate; Dihydroxyacetone phosphate; Glycerol 3-phosphate; Hydrogen Ion; NAD; NADH; PG(16:0/16:0); Phosphate; Pyrophosphate; Tridecanoyl-CoA; Water

References
PMID 16678169, PMID 21173190, PMID 22409430, PMID 16460752, PMID 24549054, PMID 7772607, PMID 14702039, PMID 17974005